# Cardiolipin Biosynthesis CL(a-13:0/a-17:0/a-21:0/i-14:0) (SMP0044369, PW045273)

Organism: Homo sapiens
Category: Disease

## Summary
Cardiolipin (CL) is an important component of the inner mitochondrial membrane where it constitutes about 20% of the total lipid composition. It is essential for the optimal function of numerous enzymes that are involved in mitochondrial energy metabolism. (Wikipedia) Cardiolipin biosynthesis occurs mainly in the mitochondria, but there also exists an alternative synthesis route for CDP-diacylglycerol that takes place in the endoplasmic reticulum. This second route may supplement this pathway. All membrane-localized enzymes are coloured dark green in the image. First, dihydroxyacetone phosphate (or glycerone phosphate) from glycolysis is used by the cytosolic enzyme glycerol-3-phosphate dehydrogenase [NAD(+)] to synthesize sn-glycerol 3-phosphate. Second, the mitochondrial outer membrane enzyme glycerol-3-phosphate acyltransferase esterifies an acyl-group to the sn-1 position of sn-glycerol 3-phosphate to form 1-acyl-sn-glycerol 3-phosphate (lysophosphatidic acid or LPA). Third, the enzyme 1-acyl-sn-glycerol-3-phosphate acyltransferase converts LPA into phosphatidic acid (PA or 1,2-diacyl-sn-glycerol 3-phosphate) by esterifying an acyl-group to the sn-2 position of the glycerol backbone. PA is then transferred to the inner mitochondrial membrane to continue cardiolipin synthesis. Fourth, magnesium-dependent phosphatidate cytidylyltransferase catalyzes the conversion of PA into CDP-diacylglycerol. Fifth, CDP-diacylglycerol--glycerol-3-phosphate 3-phosphatidyltransferase synthesizes phosphatidylglycerophosphate (PGP). Sixth, phosphatidylglycerophosphatase and protein-tyrosine phosphatase dephosphorylates PGP to form phosphatidylglycerol (PG). Last, cardiolipin synthase catalyzes the synthesis of cardiolipin by transferring a phosphatidyl group from a second CDP-diacylglycerol to PG. It requires a divalent metal cation cofactor. Newly synthesized cardiolipins undergo remodeling, a process carried out by the enzyme tafazzin. A mutated tafazzin gene disrupts this post-synthetic remodeling and causes Barth syndrome (BTHS), an X-linked human disease (PMID: 16973164). BTHS patients seem to lack acyl specificity and consequently, many potential cardiolipin species can exist (PMID: 16226238).

## Reactions and transport
1. NADH + Dihydroxyacetone phosphate + Hydrogen Ion => NAD + Glycerol 3-phosphate; catalyst: Glycerol-3-phosphate dehydrogenase [NAD(+)], cytoplasmic (GPD1)
2. Anteisotridecanoyl-CoA + Glycerol 3-phosphate => Coenzyme A + LPA(a-13:0/0:0); catalyst: Glycerol-3-phosphate acyltransferase 1, mitochondrial (GPAM)
3. Anteisoheptadecanoyl-CoA + LPA(a-13:0/0:0) => Coenzyme A + PA(a-13:0/a-17:0); catalyst: 1-acyl-sn-glycerol-3-phosphate acyltransferase epsilon (AGPAT5)
4. Cytidine triphosphate + PA(a-13:0/a-17:0) => CDP-DG(a-13:0/a-17:0) + Pyrophosphate; catalyst: Phosphatidate cytidylyltransferase 2 (CDS2); EC 2.7.7.41
5. CDP-DG(a-13:0/a-17:0) + Glycerol 3-phosphate => Cytidine monophosphate + PGP(a-13:0/a-17:0); catalyst: CDP-diacylglycerol--glycerol-3-phosphate 3-phosphatidyltransferase, mitochondrial (PGS1); EC 2.7.8.5
6. Water + PGP(a-13:0/a-17:0) => PG(a-13:0/a-17:0) + Phosphate; catalyst: Phosphatidylglycerophosphatase and protein-tyrosine phosphatase 1 (PTPMT1)
7. PG(a-13:0/a-17:0) + CDP-DG(a-21:0/i-14:0) => Cytidine monophosphate + CL(a-13:0/a-17:0/a-21:0/i-14:0); catalyst: Cardiolipin synthase (CRLS1)

## Linked pathways
Glycolysis via Dihydroxyacetone phosphate

## Proteins
Phosphatidate cytidylyltransferase 2 (CDS2, O95674); Cardiolipin synthase (CRLS1, Q9UJA2); CDP-diacylglycerol--glycerol-3-phosphate 3-phosphatidyltransferase, mitochondrial (PGS1, Q32NB8); Glycerol-3-phosphate acyltransferase 1, mitochondrial (GPAM, Q9HCL2); Glycerol-3-phosphate dehydrogenase [NAD(+)], cytoplasmic (GPD1, P21695); Phosphatidylglycerophosphatase and protein-tyrosine phosphatase 1 (PTPMT1, Q8WUK0); 1-acyl-sn-glycerol-3-phosphate acyltransferase epsilon (AGPAT5, Q9NUQ2)

## Metabolites
Anteisoheptadecanoyl-CoA; Anteisotridecanoyl-CoA; CDP-DG(a-13:0/a-17:0); CDP-DG(a-21:0/i-14:0); CL(a-13:0/a-17:0/a-21:0/i-14:0); Coenzyme A; Cytidine monophosphate; Cytidine triphosphate; Dihydroxyacetone phosphate; Glycerol 3-phosphate; Hydrogen Ion; LPA(a-13:0/0:0); NAD; NADH; PA(a-13:0/a-17:0); PG(a-13:0/a-17:0); PGP(a-13:0/a-17:0); Phosphate; Pyrophosphate; Water

## References
PMID 16678169, PMID 21173190, PMID 22409430, PMID 18238778, PMID 16460752, PMID 24549054, PMID 7772607, PMID 14702039, PMID 17974005